Path2Models BMID000000140722: Phenylalanine metabolism
Organism: Megasphaera elsdenii DSM 20460
5 reactions and 5 genes.
The model assigns no subsystems; reactions are grouped by the KEGG pathway of their KEGG reaction, so a group may be only a fragment of its pathway. Arrows are two-way because the pipeline did not curate directions.

1. L-Phenylalanine:2-oxoglutarate aminotransferase (MNXR32168_i), EC 2.6.1.1, 2.6.1.24, 2.6.1.42, 2.6.1.5, 2.6.1.57, 2.6.1.58, 2.6.1.60, 2.6.1.7, 2.6.1.9
   2-oxoglutarate + L-phenylalanine ⇌ keto-phenylpyruvate + L-glutamate  (intracellular)
   Genes: MELS_0297 or MELS_2225 or MELS_0231 or MELS_1033
   KEGG R00694

2. L-phenylalanine:NAD+ oxidoreductase (deaminating) (MNXR7121_i), EC 1.4.1.20, 1.4.1.9
   H2O + NAD(+) + L-phenylalanine ⇌ H(+) + NADH(2-) + NH4(+) + keto-phenylpyruvate  (intracellular)
   Genes: MELS_0231 or MELS_0297 or MELS_1033 or MELS_2225
   KEGG R00688

3. (S)-3-hydroxyacyl-CoA:NAD+ oxidoreductase (MNXR60328_i), EC 1.1.1.157, 1.1.1.35
   H(+) + NADH(2-) + 3-oxoadipyl-CoA(5-) ⇌ 3-hydroxyadipyl-CoA + NAD(+)  (intracellular)
   Genes: MELS_1448
   KEGG R06941

4. L-Phenylalanine:oxygen oxidoreductase (deaminating) (MNXR10200_i), EC 1.4.3.2
   H2O + dioxygen + L-phenylalanine ⇌ NH4(+) + keto-phenylpyruvate + hydrogen peroxide  (intracellular)
   Genes: MELS_0231 or MELS_0297 or MELS_1033 or MELS_2225
   KEGG R00689

5. L-phenylalanine:pyruvate aminotransferase (MNXR8072_i), EC 2.6.1.58
   pyruvate + L-phenylalanine ⇌ keto-phenylpyruvate + L-alanine zwitterion  (intracellular)
   Genes: MELS_0231 or MELS_0297 or MELS_1033 or MELS_2225
   KEGG R00692